Organism: Bos taurus
Category: Metabolite Pathway / Metabolic
Propagated by homology from SMP0016941

Description:
A triglyceride (TG, triacylglycerol, TAG, or triacylglyceride) is an ester derived from glycerol and three fatty acids. Triglycerides are the main constituents of body fat in humans and other animals, as well as vegetable fat. They are also present in the blood to enable the bidirectional transference of adipose fat and blood glucose from the liver, and are a major component of human skin oils. (Wikipedia) De novo biosynthesis of triglycerides is also known as the phosphatidic acid pathway, and it is mainly associated with the liver and adipose tissue. All membrane-localized enzymes are coloured dark green in the image. First, dihydroxyacetone phosphate (or glycerone phosphate) from glycolysis is used by the cytosolic enzyme glycerol-3-phosphate dehydrogenase [NAD(+)] to synthesize sn-glycerol 3-phosphate. Second, the mitochondrial outer membrane enzyme glycerol-3-phosphate acyltransferase esterifies an acyl-group to the sn-1 position of sn-glycerol 3-phosphate to form 1-acyl-sn-glycerol 3-phosphate (lysophosphatidic acid or LPA). The next three steps are localized to the endoplasmic reticulum membrane. The enzyme 1-acyl-sn-glycerol-3-phosphate acyltransferase converts LPA into phosphatidic acid (1,2-diacyl-sn-glycerol 3-phosphate) by esterifying an acyl-group to the sn-2 position of the glycerol backbone. Next, magnesium-dependent phosphatidate phosphatase catalyzes the conversion of phosphatidic acid into diacylglycerol. Last, the enzyme diacylglycerol O-acyltransferase synthesizes triacylglycerol from diacylglycerol and a fatty acyl-CoA.

Proteins:
Glycerol-3-phosphate dehydrogenase [NAD(+)], cytoplasmic (GPD1, Q5EA88)

Metabolites:
Adrenoyl-CoA; Coenzyme A; DG(15:0/14:0/0:0); Dihydroxyacetone phosphate; Glycerol 3-phosphate; Hydrogen Ion; LysoPA(15:0/0:0); NAD; NADH; PA(15:0/14:0); Pentadecanoyl-CoA; Phosphate; Tetradecanoyl-CoA ; TG(15:0/14:0/22:4(7Z,10Z,13Z,16Z)); Water

Reactions among these elements:
1. Dihydroxyacetone phosphate + NADH => Glycerol 3-phosphate + NAD; catalysed by Glycerol-3-phosphate dehydrogenase [NAD(+)], cytoplasmic (GPD1)
2. Pentadecanoyl-CoA + Glycerol 3-phosphate => Coenzyme A + LysoPA(15:0/0:0); catalysed by Glycerol-3-phosphate acyltransferase (GNPAT), glycerol-3-phosphate acyltransferase
3. LysoPA(15:0/0:0) + Tetradecanoyl-CoA  => Coenzyme A + PA(15:0/14:0); catalysed by 1-Acyl-sn-glycerol-3-phosphate acyltransferase
4. PA(15:0/14:0) + Water => DG(15:0/14:0/0:0) + Phosphate; catalysed by Phosphatidate phosphatase
5. DG(15:0/14:0/0:0) + Adrenoyl-CoA => TG(15:0/14:0/22:4(7Z,10Z,13Z,16Z)) + Coenzyme A; catalysed by Diacylglycerol O-acyltransferase

References:
PMID 16305752, PMID 16276094, PMID 11860120, PMID 19393038, PMID 11827942, PMID 12077321

Pathway: De Novo Triacylglycerol Biosynthesis TG(15:0/14:0/22:4(7Z,10Z,13Z,16Z)) (SMP0151436)